One subsystem of filtered-Reactions.tbl (DriesClose/Validation-PaRMMoSaHN), a genome-scale metabolic model of an organism or community that the file does not name: 14 reactions and 1 gene.

1. CDPdiacylglycerol:sn-glycerol-3-phosphate 3-phosphatidyltransferase, EC 2.7.8.5
   Glycerol-3-phosphate + CDP-diacylglycerol <-> CMP + Phosphatidylglycerophosphate  (cytosol)
   Genes: MAHDIM_11365
   KEGG R01801; MetaNetX MNXR107179

2. Phosphatidylglycerol synthase (n-C12:0), EC 2.7.8.5
   Glycerol-3-phosphate + CDP-1,2-didodecanoylglycerol -> CMP + Phosphatidylglycerophosphate didodecanoyl  (cytosol)
   Genes: MAHDIM_11365

3. Phosphatidylglycerol synthase (n-C14:0), EC 2.7.8.5
   Glycerol-3-phosphate + CDP-1,2-ditetradecanoylglycerol -> CMP + Phosphatidylglycerophosphate ditetradecanoyl  (cytosol)
   Genes: MAHDIM_11365

4. Phosphatidylglycerol synthase (n-C14:1), EC 2.7.8.5
   Glycerol-3-phosphate + CDP-1,2-ditetradec-7-enoylglycerol -> CMP + Phosphatidylglycerophosphate ditetradec-7-enoyl  (cytosol)
   Genes: MAHDIM_11365

5. Phosphatidylglycerol synthase (n-C16:0), EC 2.7.8.5
   Glycerol-3-phosphate + CDP-1,2-dihexadecanoylglycerol -> CMP + Phosphatidylglycerophosphate dihexadecanoyl  (cytosol)
   Genes: MAHDIM_11365

6. Phosphatidylglycerol synthase (n-C16:1), EC 2.7.8.5
   Glycerol-3-phosphate + CDP-1,2-dihexadec-9-enoylglycerol -> CMP + Phosphatidylglycerophosphate dihexadec-9-enoyl  (cytosol)
   Genes: MAHDIM_11365

7. Phosphatidylglycerol synthase (n-C18:0), EC 2.7.8.5
   Glycerol-3-phosphate + CDP-1,2-dioctadecanoylglycerol -> CMP + Phosphatidylglycerophosphate dioctadecanoyl  (cytosol)
   Genes: MAHDIM_11365

8. Phosphatidylglycerol synthase (n-C18:1), EC 2.7.8.5
   Glycerol-3-phosphate + CDP-1,2-dioctadec-11-enoylglycerol -> CMP + Phosphatidylglycerophosphate dioctadec-11-enoyl  (cytosol)
   Genes: MAHDIM_11365

9. isoheptadecanoyl-CDPdiacylglycerol:sn-glycerol-3-phosphate 3-phosphatidyltransferase, EC 2.7.8.5
   Glycerol-3-phosphate + CDP-1,2-diisoheptadecanoylglycerol <-> CMP + Diisoheptadecanoylphosphatidylglycerophosphate  (cytosol)
   Genes: MAHDIM_11365

10. anteisoheptadecanoyl-CDPdiacylglycerol:sn-glycerol-3-phosphate 3-phosphatidyltransferase, EC 2.7.8.5
   Glycerol-3-phosphate + CDP-1,2-dianteisoheptadecanoylglycerol <-> CMP + Dianteisoheptadecanoylphosphatidylglycerophosphate  (cytosol)
   Genes: MAHDIM_11365

11. isotetradecanoyl-CDPdiacylglycerol:sn-glycerol-3-phosphate 3-phosphatidyltransferase, EC 2.7.8.5
   Glycerol-3-phosphate + CDP-1,2-diisotetradecanoylglycerol <-> CMP + Diisotetradecanoylphosphatidylglycerophosphate  (cytosol)
   Genes: MAHDIM_11365

12. isopentadecanoyl-CDPdiacylglycerol:sn-glycerol-3-phosphate 3-phosphatidyltransferase, EC 2.7.8.5
   Glycerol-3-phosphate + CDP-1,2-diisopentadecanoylglycerol <-> CMP + Diisopentadecanoylphosphatidylglycerophosphate  (cytosol)
   Genes: MAHDIM_11365

13. anteisopentadecanoyl-CDPdiacylglycerol:sn-glycerol-3-phosphate 3-phosphatidyltransferase, EC 2.7.8.5
   Glycerol-3-phosphate + CDP-1,2-dianteisopentadecanoylglycerol <-> CMP + Dianteisopentadecanoylphosphatidylglycerophosphate  (cytosol)
   Genes: MAHDIM_11365

14. isohexadecanoyl-CDPdiacylglycerol:sn-glycerol-3-phosphate 3-phosphatidyltransferase, EC 2.7.8.5
   Glycerol-3-phosphate + CDP-1,2-diisohexadecanoylglycerol <-> CMP + Diisohexadecanoylphosphatidylglycerophosphate  (cytosol)
   Genes: MAHDIM_11365

Subsystem: cardiolipin biosynthesis III